Vitamin B2 metabolism in Escherichia coli 93 001
Subsystem of AGORA2 Escherichia coli 93 001, a genome-scale metabolic model of Escherichia coli 93 001, version 2.01. It holds 15 reactions and 20 genes.

1. 3,4-Dihydroxy-2-butanone-4-phosphate synthase (DB4PS), EC 4.1.99.12
   D-ribulose 5-phosphate(2-) -> 3,4-dihydroxy-2-butanone 4-phosphate + Formate + H+  (cytosol)
   Genes: 1005481.3.3953_6.peg

2. riboflavin synthase (RBFSa), EC 2.5.1.9
   4-(1-D-Ribitylamino)-5-aminouracil + 3,4-dihydroxy-2-butanone 4-phosphate -> 6,7-Dimethyl-8-(1-D-ribityl)lumazine + 2 H2O + phosphate  (cytosol)
   Genes: 1005481.3.700_8.peg

3. riboflavin synthase (RBFSb), EC 2.5.1.9
   2 6,7-Dimethyl-8-(1-D-ribityl)lumazine -> 4-(1-D-Ribitylamino)-5-aminouracil + Riboflavin  (cytosol)
   Genes: 1005481.3.2396_10.peg

4. Riboflavin Kinase (RBFK), EC 2.7.1.26
   ATP + Riboflavin -> ADP + FMN + H+  (cytosol)
   Genes: 1005481.3.256_19_17.peg

5. Acid Phosphatase (FMN) (ACP1_FMN_), EC 3.1.3.2
   FMN + H2O -> phosphate + Riboflavin  (cytosol)
   Genes: WP_000114286.1 or WP_000985542.1

6. FMN Adenylyltransferase (FMNAT), EC 2.7.7.2
   ATP + FMN + H+ -> FAD + Diphosphate  (cytosol)
   Genes: 1005481.3.256_19_17.peg

7. FMN reductase (FMNRx), EC 1.5.1.29
   FMN + H+ + NADH -> Reduced FMN + NAD+  (cytosol)
   Genes: WP_001028088.1 or EC93001_RS06685

8. diaminohydroxyphosphoribosylaminopryrimidine deaminase (25drapp) (DHPPDA2), EC 3.5.4.26
   2,5-Diamino-6-(ribosylamino)-4-(3H)-pyrimidinone 5-phosphate + H2O + H+ -> 5-Amino-6-(5-phosphoribosylamino)uracil + Ammonium  (cytosol)
   Genes: 1005481.3.699_2_5.peg

9. 5-amino-6-(5-phosphoribosylamino)uracil reductase (APRAUR), EC 1.1.1.193
   5-Amino-6-(5-phosphoribosylamino)uracil + H+ + NADPH -> 5-Amino-6-(5-phosphoribitylamino)uracil + NADP+  (cytosol)
   Genes: 1005481.3.699_2_5.peg

10. pyrimidine phosphatase (PMDPHT), EC 3.1.3.-
   5-Amino-6-(5-phosphoribitylamino)uracil + H2O -> 4-(1-D-Ribitylamino)-5-aminouracil + phosphate  (cytosol)
   Genes: WP_001302045.1

11. Ferroxidase (FERO), EC 1.16.3.1
   4 Fe2+ + 4 H+ + O2 -> 4 Fe3+ + 2 H2O  (cytosol)
   Genes: EC93001_RS06015

12. GTP cyclohydrolase II (GTPCII), EC 3.5.4.25
   GTP + 3 H2O -> 2,5-Diamino-6-hydroxy-4-(5-phosphoribosylamino)-pyrimidine + Formate + 2 H+ + Diphosphate  (cytosol)
   Genes: 1005481.3.2001.peg

13. diaminohydroxyphosphoribosylaminopyrimidine deaminase (DHPPDA), EC 3.5.4.26
   2,5-Diamino-6-hydroxy-4-(5-phosphoribosylamino)-pyrimidine + H2O + H+ -> 5-Amino-6-(5-phosphoribosylamino)uracil + Ammonium  (cytosol)
   Genes: (EC93001_RS03710 and EC93001_RS03710) or (WP_010917852.1 or EC93001_RS20515)

14. GTP diphosphokinase (GTPDPK), EC 2.7.6.5
   ATP + GTP -> AMP + Guanosine 3-diphosphate 5-triphosphate + H+  (cytosol)
   Genes: EC93001_RS19905 or EC93001_RS24540 or WP_000226815.1

15. 5-Nucleotidase (dTMP) (NTD5_a), EC 3.1.3.35, 3.1.3.5, 3.1.3.89
   H2O + NMN -> phosphate + N-Ribosylnicotinamide  (cytosol)
   Genes: EC93001_RS04050 or EC93001_RS27025